Citric Acid Cycle in an organism or community that the file does not name
Subsystem of SRR9206394.asm1 (Gibbons-Lab/2021_microbiome_course_data), a genome-scale metabolic model of an organism or community that the file does not name. It holds 17 reactions and 23 genes.
The model file names no subsystems; reactions are grouped by the subsystem or pathway that their identifiers have in BiGG, VMH, KEGG or MetaCyc, so a group may be only a fragment of its pathway.

reaction | equation | compartment | EC | gene rule | PMID
AKGDb: Oxoglutarate dehydrogenase (dihydrolipoamide S-succinyltransferase) | CoA + S Succinyldihydrolipoamide => Dihydrolipoamide + Succinyl-CoA | cytosol | 2.3.1.61 | k141_34_82 | -
SUCOAS: Succinyl-CoA synthetase (ADP-forming) | ATP + CoA + Succinate <=> ADP + Phosphate + Succinyl-CoA | cytosol | 6.2.1.5 | k141_23_79 or (k141_40_17 and k141_40_18) | -
FRD | FADH2 + Fumarate => FAD + Succinate | cytosol | 1.3.5.1 | k141_23_75 | -
FRD2: Fumarate reductase | Fumarate + Menaquinol 8 => Menaquinone 8 + Succinate | cytosol | - | k141_23_17 or k141_23_75 | -
FRD3: Fumarate reductase | 2-Demethylmenaquinol 8 + Fumarate => 2-Demethylmenaquinone 8 + Succinate | cytosol | 1.3.99.1 | k141_23_17 or k141_23_75 | -
FUM: Fumarase | Fumarate + H2O <=> L-Malate | cytosol | 4.2.1.2 | k141_52_73 or k141_99_145 | -
MDH: Malate dehydrogenase | L-Malate + NAD+ <=> H+ + NADH + Oxaloacetate | cytosol | 1.1.1.299, 1.1.1.37 | k141_62_11 | -
CS: Citrate synthase | Acetyl-CoA + H2O + Oxaloacetate => Citrate + CoA + H+ | cytosol | 2.3.3.1, 2.3.3.16, 2.3.3.3 | k141_85_300 | -
ACONT: Aconitate hydratase | Citrate <=> Isocitrate | cytosol | 4.2.1.3 | k141_85_302 or (k141_98_90 and k141_98_92) | -
ACONTb: Aconitase (half-reaction B, Isocitrate hydro-lyase) | Cis-Aconitate + H2O <=> Isocitrate | cytosol | 4.2.1.3 | k141_85_302 | -
ICDHyr: Isocitrate dehydrogenase (NADP) | Isocitrate + NADP+ <=> 2-Oxoglutarate + CO2 + NADPH | cytosol | 1.1.1.42 | k141_85_301 | -
AKGDH: 2-Oxogluterate dehydrogenase | 2-Oxoglutarate + CoA + NAD+ => CO2 + NADH + Succinyl-CoA | cytosol | 1.2.1.52, 1.2.4.2, 1.8.1.4, 2.3.1.61 | k141_23_77 or k141_34_80 or k141_71_124 or (k141_23_77 and k141_34_80) or (k141_23_77 and k141_34_82) or (k141_34_82 and k141_93_92) | -
KGD2: MNXR84838 | 2-Oxoglutarate + CoA + 2 Oxidized ferredoxin => CO2 + 2 Reduced ferredoxin + H+ + Succinyl-CoA | cytosol | - | k141_87_34 and k141_87_35 | -
OXGDC: 2 oxoglutarate decarboxylase | 2-Oxoglutarate + H+ => CO2 + Succinic semialdehyde | cytosol | 4.1.1.71 | k141_93_55 or k141_98_42 | -
ACONTa: Aconitase (half-reaction A, Citrate hydro-lyase) | Citrate <=> Cis-Aconitate + H2O | cytosol | 4.2.1.3 | k141_85_302 | -
CITL: Citrate lyase | Citrate => Acetate + Oxaloacetate | cytosol | 4.1.3.6 | k141_100_95 | -
SUCD1: Succinate dehydrogenase | FADH2 + Fumarate => FAD + Succinate | cytosol | 1.3.5.1 | k141_23_17 or k141_23_75 | -